Pathway: Peptidoglycan biosynthesis - Bacillus anthracis Vollum
KEGG pathway banv00550
Organism: Bacillus anthracis Vollum (Prokaryotes > Bacteria > Bacilli > Bacillus)
The steps and any description are KEGG's general ones. This genome's genes are matched to them by orthology.
Class: Metabolism > Glycan biosynthesis and metabolism

## Reactions
  UDP-N-acetyl-alpha-D-glucosamine => UDP-N-acetyl-3-(1-carboxyvinyl)-D-glucosamine. Phosphoenolpyruvate + UDP-N-acetyl-alpha-D-glucosamine <=> UDP-N-acetyl-3-(1-carboxyvinyl)-D-glucosamine + Orthophosphate (R00660, EC 2.5.1.7). Catalysed by UDP-N-acetylglucosamine 1-carboxyvinyltransferase: murA (DJ46_4181), murA (DJ46_4228).
  UDP-N-acetyl-3-(1-carboxyvinyl)-D-glucosamine => UDP-N-acetylmuramate. UDP-N-acetylmuramate + NAD+ <=> UDP-N-acetyl-3-(1-carboxyvinyl)-D-glucosamine + NADH + H+ (R03191, EC 1.3.1.98). Catalysed by UDP-N-acetylmuramate dehydrogenase: murB (DJ46_3983), murB (DJ46_2748).
  UDP-N-acetylmuramate => UDP-N-acetylmuramoyl-L-alanine. ATP + UDP-N-acetylmuramate + L-Alanine <=> ADP + Orthophosphate + UDP-N-acetylmuramoyl-L-alanine (R03193, EC 6.3.2.8). Catalysed by UDP-N-acetylmuramate--alanine ligase: murC (DJ46_3601).
  UDP-N-acetylmuramoyl-L-alanine => UDP-N-acetylmuramoyl-L-alanyl-D-glutamate. ATP + UDP-N-acetylmuramoyl-L-alanine + D-Glutamate <=> ADP + Orthophosphate + UDP-N-acetylmuramoyl-L-alanyl-D-glutamate (R02783, EC 6.3.2.9). Catalysed by UDP-N-acetylmuramoylalanine--D-glutamate ligase: murD (DJ46_2751).
  UDP-N-acetylmuramoyl-L-alanyl-gamma-D-glutamyl-L-lysine + D-Alanyl-D-alanine => UDPMurNAc(oyl-L-Ala-D-gamma-Glu-L-Lys-D-Ala-D-Ala). ATP + UDP-N-acetylmuramoyl-L-alanyl-gamma-D-glutamyl-L-lysine + D-Alanyl-D-alanine <=> ADP + Orthophosphate + UDPMurNAc(oyl-L-Ala-D-gamma-Glu-L-Lys-D-Ala-D-Ala) (R04573, EC 6.3.2.10). Catalysed by UDP-N-acetylmuramoyl-tripeptide--D-alanyl-D-alanine ligase: murF (DJ46_4652), DJ46_982.
  UDPMurNAc(oyl-L-Ala-D-gamma-Glu-L-Lys-D-Ala-D-Ala) + di-trans,poly-cis-Undecaprenyl phosphate => MurAc(oyl-L-Ala-D-gamma-Glu-L-Lys-D-Ala-D-Ala)-diphospho-undecaprenol. UDPMurNAc(oyl-L-Ala-D-gamma-Glu-L-Lys-D-Ala-D-Ala) + di-trans,poly-cis-Undecaprenyl phosphate <=> UMP + MurAc(oyl-L-Ala-D-gamma-Glu-L-Lys-D-Ala-D-Ala)-diphospho-undecaprenol (R05629, EC 2.7.8.13). Catalysed by phospho-N-acetylmuramoyl-pentapeptide-transferase: mraY (DJ46_2752).
  MurAc(oyl-L-Ala-D-gamma-Glu-L-Lys-D-Ala-D-Ala)-diphospho-undecaprenol => Undecaprenyl-diphospho-N-acetylmuramoyl-(N-acetylglucosamine)-L-alanyl-gamma-D-glutamyl-L-lysyl-D-alanyl-D-alanine. MurAc(oyl-L-Ala-D-gamma-Glu-L-Lys-D-Ala-D-Ala)-diphospho-undecaprenol + UDP-N-acetyl-alpha-D-glucosamine <=> Undecaprenyl-diphospho-N-acetylmuramoyl-(N-acetylglucosamine)-L-alanyl-gamma-D-glutamyl-L-lysyl-D-alanyl-D-alanine + UDP (R05662, EC 2.4.1.227). Catalysed by UDP-N-acetylglucosamine--N-acetylmuramyl-(pentapeptide) pyrophosphoryl-undecaprenol N-acetylglucosamine transferase: murG (DJ46_3159), murG (DJ46_2749).
  UDP-N-acetylmuramoyl-L-alanyl-D-glutamate => UDP-N-acetylmuramoyl-L-alanyl-gamma-D-glutamyl-meso-2,6-diaminopimelate. ATP + UDP-N-acetylmuramoyl-L-alanyl-D-glutamate + meso-2,6-Diaminoheptanedioate <=> ADP + Orthophosphate + UDP-N-acetylmuramoyl-L-alanyl-gamma-D-glutamyl-meso-2,6-diaminopimelate (R02788, EC 6.3.2.13). Catalysed by UDP-N-acetylmuramoyl-L-alanyl-D-glutamate--2,6-diaminopimelate ligase: murE (DJ46_1372), murE (DJ46_2753).
  UDP-N-acetylmuramoyl-L-alanyl-gamma-D-glutamyl-meso-2,6-diaminopimelate + D-Alanyl-D-alanine => UDP-N-acetylmuramoyl-L-alanyl-D-glutamyl-6-carboxy-L-lysyl-D-alanyl-D-alanine. ATP + UDP-N-acetylmuramoyl-L-alanyl-gamma-D-glutamyl-meso-2,6-diaminopimelate + D-Alanyl-D-alanine <=> ADP + Orthophosphate + UDP-N-acetylmuramoyl-L-alanyl-D-glutamyl-6-carboxy-L-lysyl-D-alanyl-D-alanine (R04617, EC 6.3.2.10). Catalysed by UDP-N-acetylmuramoyl-tripeptide--D-alanyl-D-alanine ligase: murF, DJ46_982.
  UDP-N-acetylmuramoyl-L-alanyl-D-glutamyl-6-carboxy-L-lysyl-D-alanyl-D-alanine + di-trans,poly-cis-Undecaprenyl phosphate => Undecaprenyl-diphospho-N-acetylmuramoyl-L-alanyl-D-glutamyl-meso-2,6-diaminopimeloyl-D-alanyl-D-alanine. UDP-N-acetylmuramoyl-L-alanyl-D-glutamyl-6-carboxy-L-lysyl-D-alanyl-D-alanine + di-trans,poly-cis-Undecaprenyl phosphate <=> UMP + Undecaprenyl-diphospho-N-acetylmuramoyl-L-alanyl-D-glutamyl-meso-2,6-diaminopimeloyl-D-alanyl-D-alanine (R05630, EC 2.7.8.13). Catalysed by phospho-N-acetylmuramoyl-pentapeptide-transferase: mraY.
  Undecaprenyl-diphospho-N-acetylmuramoyl-L-alanyl-D-glutamyl-meso-2,6-diaminopimeloyl-D-alanyl-D-alanine => Undecaprenyl-diphospho-N-acetylmuramoyl-(N-acetylglucosamine)-L-alanyl-D-glutamyl-meso-2,6-diaminopimeloyl-D-alanyl-D-alanine. Undecaprenyl-diphospho-N-acetylmuramoyl-L-alanyl-D-glutamyl-meso-2,6-diaminopimeloyl-D-alanyl-D-alanine + UDP-N-acetyl-alpha-D-glucosamine <=> Undecaprenyl-diphospho-N-acetylmuramoyl-(N-acetylglucosamine)-L-alanyl-D-glutamyl-meso-2,6-diaminopimeloyl-D-alanyl-D-alanine + UDP (R05032, EC 2.4.1.227). Catalysed by UDP-N-acetylglucosamine--N-acetylmuramyl-(pentapeptide) pyrophosphoryl-undecaprenol N-acetylglucosamine transferase: murG.
  UDP-N-acetyl-3-(1-carboxyvinyl)-D-glucosamine => UDP-N-acetylmuramate. UDP-N-acetylmuramate + NADP+ <=> UDP-N-acetyl-3-(1-carboxyvinyl)-D-glucosamine + NADPH + H+ (R03192, EC 1.3.1.98). Catalysed by UDP-N-acetylmuramate dehydrogenase: murB.
  D-Alanine <=> D-Alanyl-D-alanine. ATP + 2 D-Alanine <=> ADP + Orthophosphate + D-Alanyl-D-alanine (R01150, EC 6.3.2.4). Catalysed by D-alanine-D-alanine ligase: DJ46_1393, DJ46_4650.
  di-trans,poly-cis-Undecaprenol => di-trans,poly-cis-Undecaprenyl phosphate. ATP + di-trans,poly-cis-Undecaprenol <=> ADP + di-trans,poly-cis-Undecaprenyl phosphate (R05626, EC 2.7.1.66). Catalysed by undecaprenol kinase: DJ46_3207.
  trans,trans-Farnesyl diphosphate => di-trans,poly-cis-Undecaprenyl diphosphate. trans,trans-Farnesyl diphosphate + 8 Isopentenyl diphosphate <=> di-trans,poly-cis-Undecaprenyl diphosphate + 8 Diphosphate (R06447, EC 2.5.1.31). Catalysed by undecaprenyl diphosphate synthase: uppS (DJ46_2662).
  di-trans,poly-cis-Undecaprenyl diphosphate => di-trans,poly-cis-Undecaprenyl phosphate. di-trans,poly-cis-Undecaprenyl diphosphate + H2O <=> di-trans,poly-cis-Undecaprenyl phosphate + Orthophosphate (R05627, EC 3.6.1.27). Catalysed by undecaprenyl-diphosphatase: DJ46_1484, DJ46_5141, uppP (DJ46_228), uppP (DJ46_4715); undecaprenyl-diphosphatase: DJ46_3672, bcrC (DJ46_1288), DJ46_5868.

## Other genes on the map
  DJ46_392: penicillin-binding , 1A family protein [K05366; EC 2.4.99.28, 3.4.16.4]
  DJ46_298: penicillin-binding , 1A family protein [K12555; EC 2.4.99.28, 3.4.16.4]
  DJ46_5522: penicillin-binding , 1A family protein [K12555; EC 2.4.99.28, 3.4.16.4]
  DJ46_4269: penicillin-binding , 1A family protein [K21464; EC 2.4.99.28, 3.4.16.4]
  DJ46_2755: PASTA domain protein [K08724]
  DJ46_2754: stage V sporulation protein D [K08384]
  DJ46_1420: penicillin binding transpeptidase domain protein [K21465]
  DJ46_1286: penicillin binding transpeptidase domain protein [K21465]
  DJ46_3180: penicillin binding transpeptidase domain protein [K21465]
  DJ46_1844: penicillin binding transpeptidase domain protein [K21465]
  DJ46_4401: D-alanyl-D-alanine carboxypeptidase family protein [K07258; EC 3.4.16.4]
  DJ46_2988: D-alanyl-D-alanine carboxypeptidase family protein [K07258; EC 3.4.16.4]
  dacB (DJ46_312): D-alanyl-D-alanine carboxypeptidase dacB [K07258; EC 3.4.16.4]
  dacA (DJ46_4285): D-alanyl-D-alanine carboxypeptidase dacA [K07258; EC 3.4.16.4]
  DJ46_1340: D-alanyl-D-alanine carboxypeptidase family protein [K07258; EC 3.4.16.4]
  DJ46_758: D-alanyl-D-alanine carboxypeptidase family protein [K07258; EC 3.4.16.4]
  DJ46_114: D-alanyl-D-alanine carboxypeptidase family protein [K07258; EC 3.4.16.4]
  DJ46_3923: D-alanyl-D-alanine carboxypeptidase family protein [K07258; EC 3.4.16.4]
  DJ46_3422: D-alanyl-D-alanine carboxypeptidase family protein [K07260; EC 3.4.17.14]
  DJ46_3761: D-alanyl-D-alanine carboxypeptidase family protein [K07260; EC 3.4.17.14]
  DJ46_1308: D-alanyl-D-alanine carboxypeptidase family protein [K07260; EC 3.4.17.14]
  DJ46_873: D-alanyl-D-alanine carboxypeptidase family protein [K07260; EC 3.4.17.14]
